One subsystem of Clostridium beijerinckii NCIMB 8052 (cgj-tang/MAMBO_MCMC_run), a genome-scale metabolic model of Clostridium beijerinckii NCIMB 8052: 5 reactions and 11 genes.
The model file names no subsystems; reactions are grouped by the subsystem or pathway that their identifiers have in BiGG, VMH, KEGG or MetaCyc, so a group may be only a fragment of its pathway.

reaction | equation | compartment | EC | gene rule | PMID
aspartate kinase, irreversible | L-aspartate(1-) + ATP -> 4-Phospho-L-aspartate + ADP | cytosol | - | 290402.34.peg.1203 [g239] or 290402.34.peg.4127 [g240] | -
L-Serine hydro-lyase (adding homocysteine) | Hydrogen sulfide + L-serine -> L-cysteine + Water | cytosol | - | g.689.peg.4275 [g355] | -
homoserine dehydrogenase (NADH) | L-homoserine + Nicotinamide adenine dinucleotide <-> L-Aspartate 4-semialdehyde + proton + Nicotinamide adenine dinucleotide - reduced | cytosol | 1.1.1.3 | 290402.34.peg.1535 [g655] | -
3-Phospho-D-glycerateNAD+ 2-oxidoreductase | 3-Phospho-D-glycerate + Nicotinamide adenine dinucleotide <-> 3-phosphonatooxypyruvate(3-) + proton + Nicotinamide adenine dinucleotide - reduced | cytosol | 1.1.1.95 | 290402.34.peg.1926 [g867] or 290402.34.peg.2170 [g868] or 290402.34.peg.3441 [g869] or 290402.34.peg.4512 [g870] or 290402.34.peg.4843 [g871] or 290402.34.peg.860 [g872] | -
Threonine Aldolase | L-threonine <-> acetaldehyde + Glycine | cytosol | 4.1.2.5 | 290402.34.peg.4075 [g1024] | -

Subsystem: Glycine, serine, alanine, and threonine metabolism